NAD Metabolism in an organism or community that the file does not name
Subsystem of 161 (emmaatlls/git_repository_emma), a genome-scale metabolic model of an organism or community that the file does not name. It holds 5 reactions and 6 genes.
The model file names no subsystems; reactions are grouped by the subsystem or pathway that their identifiers have in BiGG, VMH, KEGG or MetaCyc, so a group may be only a fragment of its pathway.

1. Deamino-NAD+ nucleotidohydrolase (DNADDP), EC 3.6.1.22, 3.6.1.9
   Deamino-NAD+ + H2O => AMP + 2 H+ + Nicotinate D-ribonucleotide  (cytosol)
   Genes: JKJGDJ_05432
   KEGG R03004; MetaNetX MNXR97624

2. 5'-nucleotidase (NT5C), EC 3.1.3.-, 3.1.3.5
   H2O + Nicotinate D-ribonucleotide => Nicotinate D-ribonucleoside + Phosphate  (cytosol)
   Genes: JKJGDJ_01304
   Rhea 30935, 30936; KEGG R03346; MetaNetX MNXR102027

3. Nicotinate-mononucleotide adenylyltransferase (NADS2), EC 6.3.5.1
   ATP + Deamino-NAD+ + L-Glutamine + H2O => AMP + L-Glutamate + H+ + NAD+ + Diphosphate  (cytosol)
   Genes: JKJGDJ_03465 or JKJGDJ_04255 or JKJGDJ_04868
   Rhea 24384, 24385; KEGG R00257; MetaNetX MNXR97678

4. Nicotinamide ribonucleotide phosphohydrolase (NMNHYD), EC 3.1.3.-, 3.1.3.5
   H2O + NMN => Phosphate + N Ribosylnicotinamide  (cytosol)
   Genes: JKJGDJ_01304
   Rhea 30815, 30816; KEGG R02323; MetaNetX MNXR101970

5. Purine nucleoside phosphorylase (PNP), EC 2.4.2.1
   Phosphate + N Ribosylnicotinamide <=> H+ + Nicotinamide + Alpha-D-Ribose 1-phosphate  (cytosol)
   Genes: JKJGDJ_01252
   KEGG R02294; MetaNetX MNXR103048

Genes: JKJGDJ_05432, JKJGDJ_03465, JKJGDJ_04255, JKJGDJ_04868, JKJGDJ_01304, JKJGDJ_01252